Urea cycle in Acinetobacter baumannii WC A 694
Subsystem of AGORA2 Acinetobacter baumannii WC A 694, a genome-scale metabolic model of Acinetobacter baumannii WC A 694, version 2.01. It holds 7 reactions and 9 genes.

reaction | equation | compartment | EC | gene rule | PMID
N-acetylglutamate synthase | Acetyl-CoA + L-glutamate -> N-acetyl-L-glutamate(2-) + CoA + H+ | cytosol | 2.3.1.1 | 903925.3.2115_19_1.peg or 903925.3.2115_19_1.peg or 903925.3.2307_1.peg or 903925.3.2823_1.peg | -
Acetylornithine deacetylase, reversible | N(2)-acetyl-L-ornithine + H2O <-> Acetate + Ornithine | cytosol | 3.5.1.14, 3.5.1.16 | 903925.3.1275_10.peg or 903925.3.1411_14.peg or 903925.3.1620.peg or 903925.3.2157_10.peg | -
ornithine carbamoyltransferase | Carbamoyl phosphate + Ornithine <-> L-citrulline + H+ + phosphate | cytosol | 2.1.3.3 | 903925.3.1672_21.peg | -
Ornithine Decarboxylase | H+ + Ornithine -> CO2 + Putrescine | cytosol | 4.1.1.17 | - | -
Spermidine Synthase | S-Adenosylmethioninamine + Putrescine -> 5-Methylthioadenosine + H+ + Spermidine | cytosol | 2.5.1.16 | - | -
N-acetyl-g-glutamyl-phosphate reductase | 2-acetamido-5-oxopentanoate + NADP+ + phosphate <-> N-acetyl-L-gamma-glutamyl phosphate(3-) + H+ + NADPH | cytosol | 1.2.1.38 | 903925.3.2565.peg | -
L-Glutamate 5-Semialdehyde Dehydratase (Spontaneous) | L-Glutamate 5-semialdehyde -> 1-Pyrroline-5-carboxylate + H2O + H+ | cytosol | - | - | -

Genes: 903925.3.2115_19_1.peg, 903925.3.2307_1.peg, 903925.3.2823_1.peg, 903925.3.1275_10.peg, 903925.3.1411_14.peg, 903925.3.1620.peg, 903925.3.2157_10.peg, 903925.3.2565.peg, 903925.3.1672_21.peg